One subsystem of zeta_proteobacterium_SCGC_AB-137-I08_SEED_model (sandialabs/RetSynth), a genome-scale metabolic model of an organism or community that the file does not name: 3 reactions and 4 genes.
The model file names no subsystems; reactions are grouped by the subsystem or pathway that their identifiers have in BiGG, VMH, KEGG or MetaCyc, so a group may be only a fragment of its pathway.

1. D-Fructose-1,6-bisphosphate D-glyceraldehyde-3-phosphate-lyase, EC 4.1.2.13
   D-fructose-1,6-bisphosphate ⇌ Glyceraldehyde3-phosphate + Glycerone-phosphate  (cytosol_0)
   Genes: kb|g.29778.CDS.2069

2. ATP:D-fructose-6-phosphate 1-phosphotransferase, EC 2.7.1.11
   ATP + D-fructose-6-phosphate ⇌ ADP + D-fructose-1,6-bisphosphate  (cytosol_0)
   Genes: kb|g.29778.CDS.1997

3. D-Fructose-1,6-bisphosphate 1-phosphohydrolase, EC 3.1.3.11
   H2O + D-fructose-1,6-bisphosphate → H+ + D-fructose-6-phosphate + Phosphate  (cytosol_0)
   Genes: kb|g.29778.CDS.614 or kb|g.29778.CDS.2118

Subsystem: Methane metabolism